Glycerophospholipid metabolism in Shigella flexneri 5 str. 8401
Subsystem of Shigella flexneri 5 str. 8401_GCF_000013585.1.seed (wupeng1998/PEAR), a genome-scale metabolic model of Shigella flexneri 5 str. 8401. It holds 6 reactions and 6 genes.
The model file names no subsystems; reactions are grouped by the subsystem or pathway that their identifiers have in BiGG, VMH, KEGG or MetaCyc, so a group may be only a fragment of its pathway.

reaction | equation | compartment | EC | gene rule | PMID
rxn00758_c0: sn-Glycero-3-phosphocholine glycerophosphohydrolase | H2O + Glycerophosphocholine → H+ + Glycerol-3-phosphate + Choline | cytosol | 3.1.4.2, 3.1.4.46 | WP_000073595.1 | -
rxn00612_c0: sn-Glycerol-3-phosphate:NADP+ 2-oxidoreductase | NADP + Glycerol-3-phosphate ⇌ NADPH + H+ + Glycerone-phosphate | cytosol | 1.1.1.94 | WP_001076203.1 | -
rxn00611_c0: sn-Glycerol-3-phosphate:NAD+ 2-oxidoreductase | NAD + Glycerol-3-phosphate ⇌ NADH + H+ + Glycerone-phosphate | cytosol | 1.1.1.8, 1.1.1.94 | WP_001076203.1 | -
rxn00616_c0: sn-Glycerol-3-phosphate:(acceptor) 2-oxidoreductase | FAD + H+ + Glycerol-3-phosphate ⇌ Glycerone-phosphate + FADH2 | cytosol | 1.1.5.3, 1.1.99.5 | WP_000448143.1 or WP_001209896.1 or WP_000857257.1 | -
rxn01073_c0: sn-Glycero-3-phosphoethanolamine glycerophosphohydrolase | H2O + Glycerophosphoethanolamine → H+ + Glycerol-3-phosphate + Aminoethanol | cytosol | 3.1.4.2, 3.1.4.46 | WP_000073595.1 | -
rxn00539_c0: ethanolamine ammonia-lyase (acetaldehyde-forming) | Aminoethanol → NH3 + Acetaldehyde | cytosol | 4.3.1.7 | WP_000733911.1 | -

Genes: WP_000733911.1, WP_001076203.1, WP_000073595.1, WP_000448143.1, WP_001209896.1, WP_000857257.1